A KEGG organism pathway
Organism: Acidithiobacillus sp. M4-SHS-6 (Prokaryotes > Bacteria > other Pseudomonadota > Acidithiobacillus)
Genes are placed on KEGG's reference pathway by orthology. The organism may not use every step.
Only part of this genome's gene assignments is listed here.

[Reactions]
  Acetyl-[acyl-carrier protein] + Malonyl-[acyl-carrier protein] => Acetoacetyl-[acp]. Acetyl-[acyl-carrier protein] + Malonyl-[acyl-carrier protein] <=> Acetoacetyl-[acp] + CO2 + Acyl-carrier protein (R04355, EC 2.3.1.179). Catalysed by 3-oxoacyl-[acyl-carrier-protein] synthase II: fabF (ACJU26_10095).
  Butyryl-[acp] + Malonyl-[acyl-carrier protein] => 3-Oxohexanoyl-[acp]. Butyryl-[acp] + Malonyl-[acyl-carrier protein] <=> 3-Oxohexanoyl-[acp] + CO2 + Acyl-carrier protein (R04952, EC 2.3.1.179). Catalysed by 3-oxoacyl-[acyl-carrier-protein] synthase II: fabF.
  Hexanoyl-[acp] + Malonyl-[acyl-carrier protein] => 3-Oxooctanoyl-[acp]. Hexanoyl-[acp] + Malonyl-[acyl-carrier protein] <=> 3-Oxooctanoyl-[acp] + CO2 + Acyl-carrier protein (R04957, EC 2.3.1.179). Catalysed by 3-oxoacyl-[acyl-carrier-protein] synthase II: fabF.
  Octanoyl-[acp] + Malonyl-[acyl-carrier protein] => 3-Oxodecanoyl-[acp]. Octanoyl-[acp] + Malonyl-[acyl-carrier protein] <=> 3-Oxodecanoyl-[acp] + CO2 + Acyl-carrier protein (R04960, EC 2.3.1.179). Catalysed by 3-oxoacyl-[acyl-carrier-protein] synthase II: fabF.
  Decanoyl-[acp] + Malonyl-[acyl-carrier protein] => 3-Oxododecanoyl-[acp]. Decanoyl-[acp] + Malonyl-[acyl-carrier protein] <=> 3-Oxododecanoyl-[acp] + CO2 + Acyl-carrier protein (R04963, EC 2.3.1.179). Catalysed by 3-oxoacyl-[acyl-carrier-protein] synthase II: fabF.
  Dodecanoyl-[acyl-carrier protein] + Malonyl-[acyl-carrier protein] => 3-Oxotetradecanoyl-[acp]. Dodecanoyl-[acyl-carrier protein] + Malonyl-[acyl-carrier protein] <=> 3-Oxotetradecanoyl-[acp] + CO2 + Acyl-carrier protein (R04726, EC 2.3.1.179). Catalysed by 3-oxoacyl-[acyl-carrier-protein] synthase II: fabF.
  Tetradecanoyl-[acp] + Malonyl-[acyl-carrier protein] => 3-Oxohexadecanoyl-[acp]. Tetradecanoyl-[acp] + Malonyl-[acyl-carrier protein] <=> 3-Oxohexadecanoyl-[acp] + CO2 + Acyl-carrier protein (R04968, EC 2.3.1.179). Catalysed by 3-oxoacyl-[acyl-carrier-protein] synthase II: fabF.
  Acetyl-CoA => Malonyl-CoA. ATP + Acetyl-CoA + HCO3- <=> ADP + Orthophosphate + Malonyl-CoA (R00742, EC 6.4.1.2). Catalysed by acetyl-CoA carboxylase, biotin carboxylase subunit: accC (ACJU26_14740); acetyl-CoA carboxylase carboxyl transferase subunit beta: accD (ACJU26_09935); acetyl-CoA carboxylase biotin carboxyl carrier protein: accB (ACJU26_14735).
  Hexadecanoyl-[acp] => 3-Oxostearoyl-[acp]. Hexadecanoyl-[acp] + Malonyl-[acyl-carrier protein] <=> 3-Oxostearoyl-[acp] + Acyl-carrier protein + CO2 (R07762, EC 2.3.1.179). Catalysed by 3-oxoacyl-[acyl-carrier-protein] synthase II: fabF.

The pathway described above: Fatty acid metabolism - Acidithiobacillus sp. M4-SHS-6
KEGG pathway acms01212
Class: Pathway map

[Modules complete in this genome]
  Fatty acid biosynthesis, elongation (M00083)
